A KEGG organism pathway
Organism: Ehrlichia chaffeensis Osceola (Prokaryotes > Bacteria > Alphaproteobacteria > Ehrlichia)
Derived from the reference map by orthology, which does not show that the pathway is active here.
Only part of this genome's gene assignments is listed here.

## Reaction sequence 1
(1) Acetyl-[acyl-carrier protein] + Malonyl-[acyl-carrier protein] => Acetoacetyl-[acp]. Acetyl-[acyl-carrier protein] + Malonyl-[acyl-carrier protein] <=> Acetoacetyl-[acp] + CO2 + Acyl-carrier protein (R04355, EC 2.3.1.179). Catalysed by 3-oxoacyl-[acyl-carrier-protein] synthase II: fabF (ECHOSC_0790).
(2) Acetoacetyl-[acp] => (3R)-3-Hydroxybutanoyl-[acyl-carrier protein]. (3R)-3-Hydroxybutanoyl-[acyl-carrier protein] + NADP+ <=> Acetoacetyl-[acp] + NADPH + H+ (R04533, EC 1.1.1.100). Catalysed by 3-oxoacyl-[acyl-carrier protein] reductase: fabG (ECHOSC_0603).
(3) (3R)-3-Hydroxybutanoyl-[acyl-carrier protein] => But-2-enoyl-[acyl-carrier protein]. (3R)-3-Hydroxybutanoyl-[acyl-carrier protein] <=> But-2-enoyl-[acyl-carrier protein] + H2O (R04428, EC 4.2.1.59). Catalysed by 3-hydroxyacyl-[acyl-carrier-protein] dehydratase: fabZ (ECHOSC_0104).
(4) But-2-enoyl-[acyl-carrier protein] => Butyryl-[acp]. Butyryl-[acp] + NAD+ <=> But-2-enoyl-[acyl-carrier protein] + NADH + H+ (R04429, EC 1.3.1.9). Catalysed by enoyl-[acyl-carrier protein] reductase I: fabI (ECHOSC_0730); enoyl-[acyl-carrier protein] reductase II: ECHOSC_0873. Alternatively: Butyryl-[acp] + NADP+ <=> But-2-enoyl-[acyl-carrier protein] + NADPH + H+ (R04430, EC 1.3.1.10). Catalysed by enoyl-[acyl-carrier protein] reductase I: fabI.
(5) Butyryl-[acp] + Malonyl-[acyl-carrier protein] => 3-Oxohexanoyl-[acp]. Butyryl-[acp] + Malonyl-[acyl-carrier protein] <=> 3-Oxohexanoyl-[acp] + CO2 + Acyl-carrier protein (R04952, EC 2.3.1.179). Catalysed by 3-oxoacyl-[acyl-carrier-protein] synthase II: fabF.
(6) 3-Oxohexanoyl-[acp] => (3R)-3-Hydroxyhexanoyl-[acyl-carrier protein]. (3R)-3-Hydroxyhexanoyl-[acyl-carrier protein] + NADP+ <=> 3-Oxohexanoyl-[acp] + NADPH + H+ (R04953, EC 1.1.1.100). Catalysed by 3-oxoacyl-[acyl-carrier protein] reductase: fabG.
(7) (3R)-3-Hydroxyhexanoyl-[acyl-carrier protein] => trans-Hex-2-enoyl-[acp]. (3R)-3-Hydroxyhexanoyl-[acyl-carrier protein] <=> trans-Hex-2-enoyl-[acp] + H2O (R04954, EC 4.2.1.59). Catalysed by 3-hydroxyacyl-[acyl-carrier-protein] dehydratase: fabZ.
(8) trans-Hex-2-enoyl-[acp] => Hexanoyl-[acp]. Hexanoyl-[acp] + NAD+ <=> trans-Hex-2-enoyl-[acp] + NADH + H+ (R04955, EC 1.3.1.9). Catalysed by enoyl-[acyl-carrier protein] reductase I: fabI; enoyl-[acyl-carrier protein] reductase II: ECHOSC_0873. Alternatively: Hexanoyl-[acp] + NADP+ <=> trans-Hex-2-enoyl-[acp] + NADPH + H+ (R04956, EC 1.3.1.10). Catalysed by enoyl-[acyl-carrier protein] reductase I: fabI.
(9) Hexanoyl-[acp] + Malonyl-[acyl-carrier protein] => 3-Oxooctanoyl-[acp]. Hexanoyl-[acp] + Malonyl-[acyl-carrier protein] <=> 3-Oxooctanoyl-[acp] + CO2 + Acyl-carrier protein (R04957, EC 2.3.1.179). Catalysed by 3-oxoacyl-[acyl-carrier-protein] synthase II: fabF.
(10) 3-Oxooctanoyl-[acp] => (3R)-3-Hydroxyoctanoyl-[acyl-carrier protein]. (3R)-3-Hydroxyoctanoyl-[acyl-carrier protein] + NADP+ <=> 3-Oxooctanoyl-[acp] + NADPH + H+ (R04536, EC 1.1.1.100). Catalysed by 3-oxoacyl-[acyl-carrier protein] reductase: fabG.
(11) (3R)-3-Hydroxyoctanoyl-[acyl-carrier protein] => trans-Oct-2-enoyl-[acp]. (3R)-3-Hydroxyoctanoyl-[acyl-carrier protein] <=> trans-Oct-2-enoyl-[acp] + H2O (R04537, EC 4.2.1.59). Catalysed by 3-hydroxyacyl-[acyl-carrier-protein] dehydratase: fabZ.
(12) trans-Oct-2-enoyl-[acp] => Octanoyl-[acp]. Octanoyl-[acp] + NAD+ <=> trans-Oct-2-enoyl-[acp] + NADH + H+ (R04958, EC 1.3.1.9). Catalysed by enoyl-[acyl-carrier protein] reductase I: fabI; enoyl-[acyl-carrier protein] reductase II: ECHOSC_0873. Alternatively: Octanoyl-[acp] + NADP+ <=> trans-Oct-2-enoyl-[acp] + NADPH + H+ (R04959, EC 1.3.1.10). Catalysed by enoyl-[acyl-carrier protein] reductase I: fabI.
(13) Octanoyl-[acp] + Malonyl-[acyl-carrier protein] => 3-Oxodecanoyl-[acp]. Octanoyl-[acp] + Malonyl-[acyl-carrier protein] <=> 3-Oxodecanoyl-[acp] + CO2 + Acyl-carrier protein (R04960, EC 2.3.1.179). Catalysed by 3-oxoacyl-[acyl-carrier-protein] synthase II: fabF.
(14) 3-Oxodecanoyl-[acp] => (3R)-3-Hydroxydecanoyl-[acyl-carrier protein]. (3R)-3-Hydroxydecanoyl-[acyl-carrier protein] + NADP+ <=> 3-Oxodecanoyl-[acp] + NADPH (R04534, EC 1.1.1.100). Catalysed by 3-oxoacyl-[acyl-carrier protein] reductase: fabG.
(15) (3R)-3-Hydroxydecanoyl-[acyl-carrier protein] => trans-Dec-2-enoyl-[acp]. (3R)-3-Hydroxydecanoyl-[acyl-carrier protein] <=> trans-Dec-2-enoyl-[acp] + H2O (R04535, EC 4.2.1.59). Catalysed by 3-hydroxyacyl-[acyl-carrier-protein] dehydratase: fabZ.
(16) trans-Dec-2-enoyl-[acp] => Decanoyl-[acp]. Decanoyl-[acp] + NAD+ <=> trans-Dec-2-enoyl-[acp] + NADH + H+ (R04961, EC 1.3.1.9). Catalysed by enoyl-[acyl-carrier protein] reductase I: fabI; enoyl-[acyl-carrier protein] reductase II: ECHOSC_0873. Alternatively: Decanoyl-[acp] + NADP+ <=> trans-Dec-2-enoyl-[acp] + NADPH + H+ (R04962, EC 1.3.1.10). Catalysed by enoyl-[acyl-carrier protein] reductase I: fabI.
(17) Decanoyl-[acp] + Malonyl-[acyl-carrier protein] => 3-Oxododecanoyl-[acp]. Decanoyl-[acp] + Malonyl-[acyl-carrier protein] <=> 3-Oxododecanoyl-[acp] + CO2 + Acyl-carrier protein (R04963, EC 2.3.1.179). Catalysed by 3-oxoacyl-[acyl-carrier-protein] synthase II: fabF.
(18) 3-Oxododecanoyl-[acp] => (3R)-3-Hydroxydodecanoyl-[acyl-carrier protein]. (3R)-3-Hydroxydodecanoyl-[acyl-carrier protein] + NADP+ <=> 3-Oxododecanoyl-[acp] + NADPH + H+ (R04964, EC 1.1.1.100). Catalysed by 3-oxoacyl-[acyl-carrier protein] reductase: fabG.
(19) (3R)-3-Hydroxydodecanoyl-[acyl-carrier protein] => trans-Dodec-2-enoyl-[acp]. (3R)-3-Hydroxydodecanoyl-[acyl-carrier protein] <=> trans-Dodec-2-enoyl-[acp] + H2O (R04965, EC 4.2.1.59). Catalysed by 3-hydroxyacyl-[acyl-carrier-protein] dehydratase: fabZ.
(20) trans-Dodec-2-enoyl-[acp] => Dodecanoyl-[acyl-carrier protein]. Dodecanoyl-[acyl-carrier protein] + NAD+ <=> trans-Dodec-2-enoyl-[acp] + NADH + H+ (R04724, EC 1.3.1.9). Catalysed by enoyl-[acyl-carrier protein] reductase I: fabI; enoyl-[acyl-carrier protein] reductase II: ECHOSC_0873. Alternatively: Dodecanoyl-[acyl-carrier protein] + NADP+ <=> trans-Dodec-2-enoyl-[acp] + NADPH + H+ (R04725, EC 1.3.1.10). Catalysed by enoyl-[acyl-carrier protein] reductase I: fabI.
(21) Dodecanoyl-[acyl-carrier protein] + Malonyl-[acyl-carrier protein] => 3-Oxotetradecanoyl-[acp]. Dodecanoyl-[acyl-carrier protein] + Malonyl-[acyl-carrier protein] <=> 3-Oxotetradecanoyl-[acp] + CO2 + Acyl-carrier protein (R04726, EC 2.3.1.179). Catalysed by 3-oxoacyl-[acyl-carrier-protein] synthase II: fabF.
(22) 3-Oxotetradecanoyl-[acp] => (3R)-3-Hydroxytetradecanoyl-[acyl-carrier protein]. (3R)-3-Hydroxytetradecanoyl-[acyl-carrier protein] + NADP+ <=> 3-Oxotetradecanoyl-[acp] + NADPH + H+ (R04566, EC 1.1.1.100). Catalysed by 3-oxoacyl-[acyl-carrier protein] reductase: fabG.
(23) (3R)-3-Hydroxytetradecanoyl-[acyl-carrier protein] => trans-Tetradec-2-enoyl-[acp]. (3R)-3-Hydroxytetradecanoyl-[acyl-carrier protein] <=> trans-Tetradec-2-enoyl-[acp] + H2O (R04568, EC 4.2.1.59). Catalysed by 3-hydroxyacyl-[acyl-carrier-protein] dehydratase: fabZ.
(24) trans-Tetradec-2-enoyl-[acp] => Tetradecanoyl-[acp]. Tetradecanoyl-[acp] + NAD+ <=> trans-Tetradec-2-enoyl-[acp] + NADH + H+ (R04966, EC 1.3.1.9). Catalysed by enoyl-[acyl-carrier protein] reductase I: fabI; enoyl-[acyl-carrier protein] reductase II: ECHOSC_0873. Alternatively: Tetradecanoyl-[acp] + NADP+ <=> trans-Tetradec-2-enoyl-[acp] + NADPH + H+ (R04967, EC 1.3.1.10). Catalysed by enoyl-[acyl-carrier protein] reductase I: fabI.
(25) Tetradecanoyl-[acp] + Malonyl-[acyl-carrier protein] => 3-Oxohexadecanoyl-[acp]. Tetradecanoyl-[acp] + Malonyl-[acyl-carrier protein] <=> 3-Oxohexadecanoyl-[acp] + CO2 + Acyl-carrier protein (R04968, EC 2.3.1.179). Catalysed by 3-oxoacyl-[acyl-carrier-protein] synthase II: fabF.
(26) 3-Oxohexadecanoyl-[acp] => (3R)-3-Hydroxypalmitoyl-[acyl-carrier protein]. (3R)-3-Hydroxypalmitoyl-[acyl-carrier protein] + NADP+ <=> 3-Oxohexadecanoyl-[acp] + NADPH + H+ (R04543, EC 1.1.1.100). Catalysed by 3-oxoacyl-[acyl-carrier protein] reductase: fabG.
(27) (3R)-3-Hydroxypalmitoyl-[acyl-carrier protein] => trans-Hexadec-2-enoyl-[acp]. (3R)-3-Hydroxypalmitoyl-[acyl-carrier protein] <=> trans-Hexadec-2-enoyl-[acp] + H2O (R04544, EC 4.2.1.59). Catalysed by 3-hydroxyacyl-[acyl-carrier-protein] dehydratase: fabZ.
(28) trans-Hexadec-2-enoyl-[acp] => Hexadecanoyl-[acp]. Hexadecanoyl-[acp] + NAD+ <=> trans-Hexadec-2-enoyl-[acp] + NADH + H+ (R04969, EC 1.3.1.9). Catalysed by enoyl-[acyl-carrier protein] reductase I: fabI; enoyl-[acyl-carrier protein] reductase II: ECHOSC_0873. Alternatively: Hexadecanoyl-[acp] + NADP+ <=> trans-Hexadec-2-enoyl-[acp] + NADPH + H+ (R04970, EC 1.3.1.10). Catalysed by enoyl-[acyl-carrier protein] reductase I: fabI.

## Reaction sequence 2 (genes listed for only part of it)
(1) Acetyl-CoA => Malonyl-CoA. Reaction R00742.
(2) Malonyl-CoA => Malonyl-[acyl-carrier protein]. Malonyl-CoA + Acyl-carrier protein <=> CoA + Malonyl-[acyl-carrier protein] (R01626, EC 2.3.1.39). Catalysed by [acyl-carrier-protein] S-malonyltransferase: fabD (ECHOSC_0198).
(3) From the substrate of step 1: Acetyl-CoA => Acetyl-[acyl-carrier protein]. Reaction R01624.
(4) Acetyl-[acyl-carrier protein] + Malonyl-[acyl-carrier protein] => Acetoacetyl-[acp]. Reaction R04355 (fabF), as in step 1 of reaction sequence 1.
* Alternative to steps 3-4: Acetyl-CoA + Malonyl-[acyl-carrier protein] => Acetoacetyl-[acp]. Acetyl-CoA + Malonyl-[acyl-carrier protein] <=> Acetoacetyl-[acp] + CoA + CO2 (R10707, EC 2.3.1.180). Catalysed by 3-oxoacyl-[acyl-carrier-protein] synthase III: fabH (ECHOSC_0392).

## Further reactions
* (S)-3-Hydroxyhexadecanoyl-CoA <=> 3-Oxopalmitoyl-CoA. (S)-3-Hydroxyhexadecanoyl-CoA + NAD+ <=> 3-Oxopalmitoyl-CoA + NADH + H+ (R04737, EC 1.1.1.35). Catalysed by 3-hydroxyacyl-CoA dehydrogenase: ECHOSC_0521.
* (S)-3-Hydroxytetradecanoyl-CoA <=> 3-Oxotetradecanoyl-CoA. (S)-3-Hydroxytetradecanoyl-CoA + NAD+ <=> 3-Oxotetradecanoyl-CoA + NADH (R04739, EC 1.1.1.35). Catalysed by 3-hydroxyacyl-CoA dehydrogenase: ECHOSC_0521.
* (S)-3-Hydroxydodecanoyl-CoA <=> 3-Oxododecanoyl-CoA. (S)-3-Hydroxydodecanoyl-CoA + NAD+ <=> 3-Oxododecanoyl-CoA + NADH + H+ (R04741, EC 1.1.1.35). Catalysed by 3-hydroxyacyl-CoA dehydrogenase: ECHOSC_0521.
* (S)-Hydroxydecanoyl-CoA <=> 3-Oxodecanoyl-CoA. (S)-Hydroxydecanoyl-CoA + NAD+ <=> 3-Oxodecanoyl-CoA + NADH + H+ (R04743, EC 1.1.1.35). Catalysed by 3-hydroxyacyl-CoA dehydrogenase: ECHOSC_0521.
* (S)-3-Hydroxyoctanoyl-CoA <=> 3-Oxooctanoyl-CoA. (S)-3-Hydroxyoctanoyl-CoA + NAD+ <=> 3-Oxooctanoyl-CoA + NADH + H+ (R04745, EC 1.1.1.35). Catalysed by 3-hydroxyacyl-CoA dehydrogenase: ECHOSC_0521.
* (S)-Hydroxyhexanoyl-CoA <=> 3-Oxohexanoyl-CoA. (S)-Hydroxyhexanoyl-CoA + NAD+ <=> 3-Oxohexanoyl-CoA + NADH + H+ (R04748, EC 1.1.1.35). Catalysed by 3-hydroxyacyl-CoA dehydrogenase: ECHOSC_0521.
* (S)-3-Hydroxybutanoyl-CoA <=> Acetoacetyl-CoA. (S)-3-Hydroxybutanoyl-CoA + NAD+ <=> Acetoacetyl-CoA + NADH + H+ (R01975, EC 1.1.1.35). Catalysed by 3-hydroxyacyl-CoA dehydrogenase: ECHOSC_0521.
* Hexadecanoyl-[acp] => 3-Oxostearoyl-[acp]. Hexadecanoyl-[acp] + Malonyl-[acyl-carrier protein] <=> 3-Oxostearoyl-[acp] + Acyl-carrier protein + CO2 (R07762, EC 2.3.1.179). Catalysed by 3-oxoacyl-[acyl-carrier-protein] synthase II: fabF.
* 3-Oxostearoyl-[acp] => (3R)-3-Hydroxyoctadecanoyl-[acyl-carrier protein]. 3-Oxostearoyl-[acp] + NADPH + H+ <=> (3R)-3-Hydroxyoctadecanoyl-[acyl-carrier protein] + NADP+ (R07763, EC 1.1.1.100). Catalysed by 3-oxoacyl-[acyl-carrier protein] reductase: fabG.
* (3R)-3-Hydroxyoctadecanoyl-[acyl-carrier protein] => (2E)-Octadecenoyl-[acp]. (3R)-3-Hydroxyoctadecanoyl-[acyl-carrier protein] <=> (2E)-Octadecenoyl-[acp] + H2O (R07764, EC 2.3.1.-, 4.2.1.-). Catalysed by 3-hydroxyacyl-[acyl-carrier-protein] dehydratase: fabZ.
* (2E)-Octadecenoyl-[acp] => Octadecanoyl-[acyl-carrier protein]. (2E)-Octadecenoyl-[acp] + NADH + H+ <=> Octadecanoyl-[acyl-carrier protein] + NAD+ (R07765, EC 1.3.1.9). Catalysed by enoyl-[acyl-carrier protein] reductase I: fabI; enoyl-[acyl-carrier protein] reductase II: ECHOSC_0873.

The pathway described above: Fatty acid metabolism - Ehrlichia chaffeensis Osceola
KEGG pathway echs01212
Class: Pathway map

## Modules complete in this genome
* Fatty acid biosynthesis, elongation (M00083)
